One subsystem of blankName (saracardoso/Metabolic_Models), a genome-scale metabolic model of Homo sapiens: 12 reactions.

- glycocholate + Beta-Glucans => Beta Glucan-Glycocholate Complex in the extracellular. Binding of Betaglucans with Glycocholate, no gene assigned. PMID 19119839, 19337540, 17251929. MetaNetX MNXR96244. Closed in the default model.
- taurocholate + Beta-Glucans => Beta Glucan-Taurocholic Acid Complex in the extracellular. Binding of Betaglucans with Taurocholate, no gene assigned. PMID 19119839, 19337540, 17251929. MetaNetX MNXR96245. Closed in the default model.
- Beta-Glucans + taurodeoxycholate => Beta Glucan-Taurodeoxycholic Acid Complex in the extracellular. Binding of Betaglucans with Taurodeoxycholate, no gene assigned. PMID 19119839, 19337540, 17251929. MetaNetX MNXR96246. Closed in the default model.
- 3alpha,12alpha-dihydroxy-5beta-cholanate + Gums => Guar Gum-Deoxyxholic Acid Complex in the extracellular. Binding of Guar Gums with Deoxyxholic Acid, no gene assigned. PMID 21611850, 7825524. MetaNetX MNXR100477. Closed in the default model.
- glycocholate + Gums => Guar Gum-Glycocholate Complex in the extracellular. Binding of Guar Gums with Glycocholate, no gene assigned. PMID 21611850, 7825524. MetaNetX MNXR100478. Closed in the default model.
- taurocholate + Gums => Guar Gum-Taurocholic Acid Complex in the extracellular. Binding of Guar Gums with Taurocholate, no gene assigned. PMID 21611850, 7825524. MetaNetX MNXR100479. Closed in the default model.
- H+ + 3alpha,12alpha-dihydroxy-5beta-cholanate + Pectin => Pectin-Deoxycholic Acid Complex in the extracellular. Binding of Pectins with Deoxycholic Acid, no gene assigned. PMID 16925468, 12537466, 9808647. MetaNetX MNXR102463. Closed in the default model.
- glycocholate + H+ + Pectin => Pectin-Glycocholate Complex in the extracellular. Binding of Pectins with Glycocholate, no gene assigned. PMID 16925468, 12537466, 9808647. MetaNetX MNXR102464. Closed in the default model.
- H+ + taurocholate + Pectin => Pectin-Taurocholic Acid Complex in the extracellular. Binding of Pectins with Taurocholate, no gene assigned. PMID 16925468, 12537466, 9808647. MetaNetX MNXR102466. Closed in the default model.
- glycocholate + Psyllium => Psillium-Glycocholic Acid Complex in the extracellular. Binding of Psyllium with Glycocholate, no gene assigned. MetaNetX MNXR103312. Closed in the default model.
- taurocholate + Psyllium => Psyllium-Taurocholic Acid Complex in the extracellular. Binding of Psyllium with Taurocholate, no gene assigned. MetaNetX MNXR103313. Closed in the default model.
- taurodeoxycholate + Psyllium => Psyllium-Taurodeoxycholic Acid Complex in the extracellular. Binding of Psyllium with Taurodeoxycholate, no gene assigned. MetaNetX MNXR103314. Closed in the default model.

Subsystem: Dietary fiber binding